One subsystem of Path2Models BMID000000142819, a genome-scale metabolic model of Ornithobacterium rhinotracheale (strain ATCC 51463 / DSM 15997 / CCUG 23171 / LMG 9086): 1 reaction and 4 genes.
The model assigns no subsystems; reactions are grouped by the KEGG pathway of their KEGG reaction, so a group may be only a fragment of its pathway. Arrows are two-way because the pipeline did not curate directions.

1. Acetyl-CoA:carbon-dioxide ligase (ADP-forming), EC 6.4.1.2
   H(+) + malonyl-CoA(5-) + ADP + phosphate <=> acetyl-CoA(4-) + ATP + bicarbonate  (intracellular)
   Genes: ORNRH_RS00205 [Ornrh_0043] or accD [Ornrh_1168] or accB [Ornrh_1370] or accC [Ornrh_1371]
   KEGG R00742

Genes: ORNRH_RS00205, accD, accB, accC

Subsystem: Aflatoxin biosynthesis